One subsystem of Fischerella-sp-NIES-3754 (paromita98/RECONSTRUCTION-OF-GENOME-SCALE-METABOLIC-MODEL), a genome-scale metabolic model of an organism or community that the file does not name: 6 reactions and 4 genes.

- H2O + NAD + p-Hydroxybenzaldehyde <-> 2 H+ + NADH + 4-Hydroxybenzoate in the cytosol. 4-hydroxybenzaldehyde:NAD+ oxidoreductase (EC 1.2.1.28), encoded by NZ_AP017305_1_109127_107763 or NZ_AP017305_1_5547762_5546326 or NZ_AP017305_1_5583304_5581871. KEGG R01293; MetaNetX MNXR105209.
- H2O + NAD + Benzaldehyde <-> 2 H+ + NADH + Benzoate in the cytosol. Benzaldehyde:NAD+ oxidoreductase (EC 1.2.1.28), encoded by NZ_AP017305_1_109127_107763 or NZ_AP017305_1_5547762_5546326 or NZ_AP017305_1_5583304_5581871. KEGG R01419, R01486; MetaNetX MNXR96365.
- H2O + NADP + p-Tolualdehyde <-> 2 H+ + NADPH + Toluate in the cytosol. p-Methylbenzaldehyde:NADP+ oxidoreductase (EC 1.2.1.7), encoded by NZ_AP017305_1_109127_107763 or NZ_AP017305_1_1502109_1500820 or NZ_AP017305_1_5547762_5546326. KEGG R05289; MetaNetX MNXR109459.
- H2O + NADP + o-Tolualdehyde <-> 2 H+ + NADPH + o-Toluate in the cytosol. rxn03934 (EC 1.2.1.7), encoded by NZ_AP017305_1_109127_107763 or NZ_AP017305_1_1502109_1500820 or NZ_AP017305_1_5547762_5546326. KEGG R05663; MetaNetX MNXR109745.
- H2O + NADP + m-Tolualdehyde <-> 2 H+ + NADPH + m-toluate in the cytosol. rxn03935 (EC 1.2.1.7), encoded by NZ_AP017305_1_109127_107763 or NZ_AP017305_1_1502109_1500820 or NZ_AP017305_1_5547762_5546326. KEGG R05664; MetaNetX MNXR109746.
- H2O + NAD + 3-Hydroxybenzaldehyde <-> 2 H+ + NADH + 3-Hydroxybenzoate in the cytosol. 3-hydroxybenzaldehyde:NAD+ oxidoreductase (EC 1.2.1.28), encoded by NZ_AP017305_1_109127_107763 or NZ_AP017305_1_5547762_5546326 or NZ_AP017305_1_5583304_5581871. KEGG R07667; MetaNetX MNXR111262.

Genes: NZ_AP017305_1_109127_107763, NZ_AP017305_1_5547762_5546326, NZ_AP017305_1_5583304_5581871, NZ_AP017305_1_1502109_1500820

Subsystem: D-phenylglycine degradation